469378.5 (emmamglass/ProbioticsAndWomensHealth): Pyrimidine metabolism
Organism: Cryptobacterium curtum DSM 15641
33 reactions and 27 genes.
The model file names no subsystems; reactions are grouped by the subsystem or pathway that their identifiers have in BiGG, VMH, KEGG or MetaCyc, so a group may be only a fragment of its pathway.
Gene identifiers with a prefix, such as brn:D1F64_12075, appear to be sequence matches in KEGG and can belong to other species.

reaction | equation | compartment | EC | gene rule | PMID
Udpglucose Pyrophosphohydrolase | UDP-glucose + H2O -> Glucose-1-phosphate + 2 H+ + UMP | cytosol | 3.6.1.45, 3.6.1.8, 3.6.1.9 | brn:D1F64_12075 | -
Ump Kinase | ATP + H+ + UMP <-> ADP + UDP | cytosol | 2.7.4.14, 2.7.4.22, 2.7.4.4 | ccu:Ccur_10930 or ccu:Ccur_06850 | -
CARBPSYN-RXN | H2O + 2 ATP + L-Glutamine + H2CO3 -> Carbamoylphosphate + 2 ADP + Phosphate + L-Glutamate + 2 H+ | cytosol | 6.3.5.5 | haxi:HAALTHF_04080n | -
ASPCARBTRANS-RXN | L-Aspartate + Carbamoylphosphate -> N-Carbamoyl-L-aspartate + Phosphate + H+ | cytosol | 2.1.3.2 | ccu:Ccur_07860 | -
Dihydroorotase | H+ + N-Carbamoyl-L-aspartate <-> H2O + S-Dihydroorotate | cytosol | 3.5.2.3 | ccu:Ccur_07850 | -
(S)-Dihydroorotate:Nad+ Oxidoreductase | S-Dihydroorotate + NAD <-> NADH + H+ + Orotate | cytosol | 1.3.1.14, 1.3.3.2 | ccu:Ccur_07830 | -
OPRT | Orotidylic acid + PPi + H+ <-> Orotate + PRPP | cytosol | 2.4.2.10 | ccu:Ccur_08870 | -
UMP diphosphorylase | Uracil + PRPP -> PPi + H+ + UMP | cytosol | 2.4.2.9 | ccu:Ccur_12130 or ccu:Ccur_07870 | -
deoxyuridine:orthophosphate 2-deoxy-D-ribosyltransferase | Deoxyuridine + Phosphate <-> Uracil + deoxyribose-1-phosphate | cytosol | 2.4.2.1, 2.4.2.23, 2.4.2.3 | ccu:Ccur_08880 | -
5,6-Dihydrouracil:NAD+ oxidoreductase | Hydrouracil + NAD <-> NADH + H+ + Uracil | cytosol | 1.3.1.1 | aar:Acear_0460 | -
3-Hydroxypropionate:Nadp+ Oxidoreductase | Hydracrylic acid + NADP <-> 3-Oxopropanoate + NADPH + H+ | cytosol | 1.1.1.-, 1.1.1.298 | aswu:HUW51_20130 | -
Dcmp Aminohydrolase | dCMP + H2O + H+ <-> NH3 + dUMP | cytosol | 3.5.4.12 | ccu:Ccur_00700 | -
ATP:dUMP phosphotransferase | dUMP + ATP + H+ <-> dUDP + ADP | cytosol | 2.7.4.4, 2.7.4.9 | ccu:Ccur_09210 | -
2'-Deoxyuridine 5'-diphosphate:oxidized-thioredoxin | UDP + trdrd <-> H2O + dUDP + trdox | cytosol | 1.17.4.1 | cao:Celal_3216 | -
Dudp Phosphotransferase | ATP + dUDP <-> ADP + dUTP | cytosol | 2.7.4.6 | ccu:Ccur_06060 | -
Dutp Pyrophosphatase | dUTP + H2O -> PPi + 2 H+ + dUMP | cytosol | 3.6.1.19, 3.6.1.23 | ccu:Ccur_07380 or ccu:Ccur_12450 | -
5,10-Methylenetetrahydrofolate,Nadph:Dump C-Methyltransferase | 5-10-Methylenetetrahydrofolate + dUMP + FADH2 <-> FAD + Tetrahydrofolate + dTMP | cytosol | 2.1.1.148 | ccu:Ccur_09250 | -
Thymidylate Kinase | dTMP + ATP + H+ <-> dTDP + ADP | cytosol | 2.7.4.12, 2.7.4.13, 2.7.4.9 | ccu:Ccur_09210 | -
Dtdp Phosphotransferase | ATP + dTDP <-> TTP + ADP | cytosol | 2.7.4.6 | ccu:Ccur_06060 | -
2'-Deoxycytidine diphosphate:oxidized-thioredoxin 2'-oxidoreductase | CDP + trdrd <-> dCDP + H2O + trdox | cytosol | 1.17.4.1 | cao:Celal_3216 | -
Dcdp Phosphotransferase | ATP + dCDP <-> dCTP + ADP | cytosol | 2.7.4.6 | ccu:Ccur_06060 | -
Cytidylate Kinase | ATP + H+ + dCMP <-> ADP + dCDP | cytosol | 2.7.4.14, 2.7.4.25 | ccu:Ccur_06850 | -
Thioredoxin Reductase (Nadph) | NADPH + H+ + trdox <-> NADP + trdrd | cytosol | 1.6.4.5, 1.8.1.9 | ccu:Ccur_10660 or tpr:Tpau_2496 or aba:Acid345_0476 or ccu:Ccur_08910 | -
ATP:UDP phosphotransferase | ATP + UDP <-> ADP + UTP | cytosol | 2.7.4.6 | ccu:Ccur_06060 | -
Uridine triphosphate pyrophosphohydrolase | UTP + H2O -> UMP + PPi + 2 H+ | cytosol | 3.6.1.19, 3.6.1.8 | brn:D1F64_12075 | -
CTP synthase | H2O + ATP + L-Glutamine + UTP -> ADP + Phosphate + L-Glutamate + CTP + 2 H+ | cytosol | 6.3.4.2 | hhm:BN341_18130 or ccu:Ccur_09600 | -
Ctp Diphosphohydrolase (Diphosphate-Forming) | CTP + H2O -> CMP + PPi + 2 H+ | cytosol | 3.6.1.-, 3.6.1.65, 3.6.1.8 | brn:D1F64_12075 | -
ATP:CDP phosphotransferase | ATP + CDP <-> ADP + CTP | cytosol | 2.7.4.6 | ccu:Ccur_06060 | -
Utp:Ammonia Ligase (Adp-Forming) | ATP + NH3 + UTP -> ADP + Phosphate + CTP + 2 H+ | cytosol | 6.3.4.2 | hhm:BN341_18130 or ccu:Ccur_09600 | -
Atp:2'-Deoxy-5-Hydroxymethylcytidine-5'-Diphosphate Phosphotransferase | 2'-Deoxy-5-hydroxymethylcytidine-5'-diphosphate + ATP <-> 2'-Deoxy-5-hydroxymethylcytidine-5'-triphosphate + ADP | cytosol | 2.7.4.6 | ccu:Ccur_06060 | -
Cytidylate Kinase | ATP + CMP + H+ <-> ADP + CDP | cytosol | 2.7.4.14, 2.7.4.25 | ccu:Ccur_06850 | -
ODCase | H+ + Orotidylic acid -> CO2 + UMP | cytosol | 4.1.1.23 | ccu:Ccur_07820 | -
5,6-Dihydrothymine:NAD+ oxidoreductase | Dihydrothymine + NAD <-> Thymine + NADH + H+ | cytosol | 1.3.1.1 | aar:Acear_0460 | -